mycoides_protein (tomstoten/bionetwork_project): Glycerophospholipid metabolism
Organism: an organism or community that the file does not name
14 reactions and 7 genes.
The model file names no subsystems; reactions are grouped by the subsystem or pathway that their identifiers have in BiGG, VMH, KEGG or MetaCyc, so a group may be only a fragment of its pathway.
Identifiers like mmym:MMS_A0168 are KEGG genes, often of other species, which seem to stand in for this genome's matching genes.

1. Glycerophosphodiester phosphodiesterase (Glycerophosphoethanolamine) (rxn29959_c), EC 3.1.4.2, 3.1.4.46
   Glycerophosphoethanolamine + H2O -> Aminoethanol + H+ + Glycerol-3-phosphate  (cytosol)
   Genes: mmym:MMS_A0168

2. 1.1.1.8-RXN (rxn37873_c), EC 1.1.1.94
   NAD + Glycerol-3-phosphate <-> NADH + H+ + Glycerone-phosphate  (cytosol)
   Genes: mml:MLC_3880

3. Glycerol-3-Phosphate Dehydrogenase (Nad(P)+)-(Nadp) (rxn31786_c), EC 1.1.1.94
   NADP + Glycerol-3-phosphate <-> NADPH + H+ + Glycerone-phosphate  (cytosol)
   Genes: mml:MLC_3880

4. RXN-6841 (rxn28327_c), EC 1.1.5.3, 1.1.99.5
   FAD + Glycerol-3-phosphate <-> FADH2 + Glycerone-phosphate  (cytosol)
   Genes: mml:MLC_2790

5. CDPdiacylglycerol:sn-glycerol-3-phosphate 3-phosphatidyltransferase (rxn06045_c), EC 2.7.8.5
   CDP-diacylglycerol + Glycerol-3-phosphate <-> Phosphatidylglycerophosphate + CMP + H+  (cytosol)
   Genes: mml:MLC_8790

6. Sn-Glycero-3-Phosphocholine Glycerophosphohydrolase (rxn33398_c), EC 3.1.4.2, 3.1.4.46
   Glycerophosphocholine + H2O -> Choline + H+ + Glycerol-3-phosphate  (cytosol)
   Genes: mmym:MMS_A0168

7. rxn07255 (rxn07255_c)
   L-Serine + Lecithin <-> Choline + ps_BS  (cytosol)

8. Phsophatidyl-L-serine carboxy-lyase (rxn06090_c), EC 4.1.1.65
   ps_BS + H+ <-> CO2 + Phosphatidylethanolamine  (cytosol)

9. S-Adenosyl-L-methionine:phosphatidylethanolamine N-methyltransferase (rxn06091_c), EC 2.1.1.17
   Phosphatidylethanolamine + S-Adenosyl-L-methionine <-> Phosphatidyl-N-methylethanolamine + S-Adenosyl-homocysteine + H+  (cytosol)
   Genes: cavi:CAV_0751

10. S-Adenosyl-L-Methionine:Phosphatidyl-N-Dimethylethanolamine N-Methyltransferase (rxn32753_c), EC 2.1.1.71
   Phosphatidyl-N-dimethylethanolamine + S-Adenosyl-L-methionine <-> Lecithin + S-Adenosyl-homocysteine + H+  (cytosol)
   Genes: cavi:CAV_0751

11. Phosphatidyl-N-Methylethanolamine N-Methyltransferase (rxn33063_c), EC 2.1.1.71
   S-Adenosyl-L-methionine + Phosphatidyl-N-methylethanolamine <-> S-Adenosyl-homocysteine + H+ + Phosphatidyl-N-dimethylethanolamine  (cytosol)
   Genes: cavi:CAV_0751

12. CTP:phosphatidate cytidyltransferase (rxn06043_c), EC 2.7.7.41
   CTP + 1,2-diacyl-sn-glycerol 3-phosphate <-> PPi + CDP-diacylglycerol  (cytosol)
   Genes: mml:MLC_3380

13. cardiolipin synthase (rxn07267_c), EC 2.7.8.-
   2 Phosphatidylglycerol <-> Cardiolipin + Glycerol  (cytosol)
   Genes: mml:MLC_1390

14. 2,3-bis-(O-phytany)l-sn-glycerol 1-phosphate:NADP+ oxidoreductase (rxn40158_c)
   2,3-Bis-O-(geranylgeranyl)glycerol 1-phosphate + 8 NADPH + 8 H+ -> (2S)-2,3-bis{[(3R,7R,11R)-3,7,11,15-tetramethylhexadecyl]oxy}propyl phosphate + 8 NADP  (cytosol)